Cardiolipin Biosynthesis CL(13:0/15:0/16:0/16:0) (SMP0225894)

Organism: Homo sapiens
Category: Metabolite Pathway / Metabolic

Summary
Cardiolipin (CL) is an important component of the inner mitochondrial membrane where it constitutes about 20% of the total lipid composition. It is essential for the optimal function of numerous enzymes that are involved in mitochondrial energy metabolism (Wikipedia). Cardiolipin biosynthesis occurs mainly in the mitochondria, but there also exists an alternative synthesis route for CDP-diacylglycerol that takes place in the endoplasmic reticulum. This second route may supplement this pathway. All membrane-localized enzymes are coloured dark green in the image. First, dihydroxyacetone phosphate (or glycerone phosphate) from glycolysis is used by the cytosolic enzyme glycerol-3-phosphate dehydrogenase [NAD(+)] to synthesize sn-glycerol 3-phosphate. Second, the mitochondrial outer membrane enzyme glycerol-3-phosphate acyltransferase esterifies an acyl-group to the sn-1 position of sn-glycerol 3-phosphate to form 1-acyl-sn-glycerol 3-phosphate (lysophosphatidic acid or LPA). Third, the enzyme 1-acyl-sn-glycerol-3-phosphate acyltransferase converts LPA into phosphatidic acid (PA or 1,2-diacyl-sn-glycerol 3-phosphate) by esterifying an acyl-group to the sn-2 position of the glycerol backbone. PA is then transferred to the inner mitochondrial membrane to continue cardiolipin synthesis. Fourth, magnesium-dependent phosphatidate cytidylyltransferase catalyzes the conversion of PA into CDP-diacylglycerol. Fifth, CDP-diacylglycerol--glycerol-3-phosphate 3-phosphatidyltransferase synthesizes phosphatidylglycerophosphate (PGP). Sixth, phosphatidylglycerophosphatase and protein-tyrosine phosphatase dephosphorylates PGP to form phosphatidylglycerol (PG). Last, cardiolipin synthase catalyzes the synthesis of cardiolipin by transferring a phosphatidyl group from a second CDP-diacylglycerol to PG. It requires a divalent metal cation cofactor.

Reactions among these elements
1. Dihydroxyacetone phosphate + NADH => Glycerol 3-phosphate + NAD; catalyst: Glycerol-3-phosphate dehydrogenase [NAD(+)], cytoplasmic (GPD1)

Proteins
Glycerol-3-phosphate dehydrogenase [NAD(+)], cytoplasmic (GPD1, P21695); 1-Acyl-sn-glycerol-3-phosphate acyltransferase epsilon (AGPAT5, Q9NUQ2); Phosphatidate cytidylyltransferase 2 (CDS2, O95674); CDP-diacylglycerol--glycerol-3-phosphate 3-phosphatidyltransferase, mitochondrial (PGS1, Q32NB8); Phosphatidylglycerophosphatase and protein-tyrosine phosphatase 1 (PTPMT1, Q8WUK0); Cardiolipin synthase (CRLS1, Q9UJA2); Glycerol-3-phosphate acyltransferase

Genes in the diagram
GPAM

Metabolites
CDP-DG(16:0/16:0); Coenzyme A; Cytidine monophosphate; Cytidine triphosphate; Dihydroxyacetone phosphate; Glycerol 3-phosphate; Hydrogen Ion; NAD; NADH; Pentadecanoyl-CoA; PG(16:0/16:0); Phosphate; Pyrophosphate; Tridecanoyl-CoA; Water

References
PMID 16678169, PMID 21173190, PMID 22409430, PMID 18238778, PMID 16460752, PMID 24549054, PMID 7772607, PMID 14702039, PMID 17974005